# Nitrogen metabolism - Streptococcus mutans UA159-FR
KEGG pathway smua00910
Organism: Streptococcus mutans UA159-FR (Prokaryotes > Bacteria > Bacilli > Streptococcus)
Genes are placed on KEGG's reference pathway by orthology. The organism may not use every step.
Class: Metabolism > Energy metabolism

The biological process of the nitrogen cycle is a complex interplay among different microorganisms catalyzing different reactions, where nitrogen is found in various oxidation states ranging from +5 in nitrate to -3 in ammonia. The core nitrogen cycle involves four reduction pathways and two oxidation pathways. Nitrogen fixation is the process of reducing atmospheric molecular nitrogen to ammonia, a biologically useful reduced form incorporated into amino acids and other vital compounds. The ability of fixing atmospheric nitrogen by the nitrogenase enzyme complex is present in restricted prokaryotes (diazotrophs). The other reduction pathways are assimilatory nitrate reduction and dissimilatory nitrate reduction both for conversion to ammonia, and denitrification. Denitrification is a respiration in which nitrate or nitrite is reduced as a terminal electron acceptor under low oxygen or anoxic conditions, producing gaseous nitrogen compounds (N2, NO and N2O) to the atmosphere. The two oxidation pathways are nitrification and anaerobic ammonium oxidation (anammox). Nitrification is the oxidation of ammonia (NH3) with oxygen into nitrite followed by the oxidation of nitrite into nitrate. The first step is performed by ammonia-oxidizing microorganisms (e.g., Nitrosomonas and Nitrosococcus) and the second step by nitrite-oxidizing microorganisms (e.g., Nitrobacter). Anammox is a biochemical process of oxidizing ammonium (NH4+) into dinitrogen gas (N2) using nitrite as an electron acceptor. It occurs in the anammoxosome, a membrane bound compartment inside the cytoplasm, of anammox bacteria (e.g., Planctomycetes).

Reactions:
  Carbamoyl phosphate => Carbamate. ATP + Carbamate <=> ADP + Carbamoyl phosphate (R01395, EC 2.7.2.2). Catalysed by carbamate kinase: arcC (SMUFR_0224).
  Ammonia => L-Glutamine. ATP + L-Glutamate + Ammonia <=> ADP + Orthophosphate + L-Glutamine (R00253, EC 6.3.1.2). Catalysed by glutamine synthetase: glnA (SMUFR_0310).
  L-Glutamate <=> Ammonia. L-Glutamate + NADP+ + H2O <=> 2-Oxoglutarate + Ammonia + NADPH + H+ (R00248, EC 1.4.1.13, 1.4.1.4). Catalysed by glutamate dehydrogenase (NADP+): gdhA (SMUFR_0794); glutamate synthase (NADPH) large chain: gltB (SMUFR_0311); glutamate synthase (NADPH) small chain: gltD (SMUFR_0312).
  L-Glutamine => L-Glutamate. 2 L-Glutamate + NADP+ <=> L-Glutamine + 2-Oxoglutarate + NADPH + H+ (R00114, EC 1.4.1.13). Catalysed by glutamate synthase (NADPH) large chain: gltB; glutamate synthase (NADPH) small chain: gltD.
  CO2 => HCO3-. HCO3- + H+ <=> CO2 + H2O (R10092, EC 4.2.1.1). Catalysed by carbonic anhydrase: cynT (SMUFR_0276); carbonic anhydrase: SMUFR_1384.
